Cardiolipin Biosynthesis CL(i-13:0/18:2(9Z,11Z)/i-19:0/i-21:0) (SMP0055187, PW056095)

Organism: Homo sapiens
Category: Disease

Description
Cardiolipin (CL) is an important component of the inner mitochondrial membrane where it constitutes about 20% of the total lipid composition. It is essential for the optimal function of numerous enzymes that are involved in mitochondrial energy metabolism. (Wikipedia) Cardiolipin biosynthesis occurs mainly in the mitochondria, but there also exists an alternative synthesis route for CDP-diacylglycerol that takes place in the endoplasmic reticulum. This second route may supplement this pathway. All membrane-localized enzymes are coloured dark green in the image. First, dihydroxyacetone phosphate (or glycerone phosphate) from glycolysis is used by the cytosolic enzyme glycerol-3-phosphate dehydrogenase [NAD(+)] to synthesize sn-glycerol 3-phosphate. Second, the mitochondrial outer membrane enzyme glycerol-3-phosphate acyltransferase esterifies an acyl-group to the sn-1 position of sn-glycerol 3-phosphate to form 1-acyl-sn-glycerol 3-phosphate (lysophosphatidic acid or LPA). Third, the enzyme 1-acyl-sn-glycerol-3-phosphate acyltransferase converts LPA into phosphatidic acid (PA or 1,2-diacyl-sn-glycerol 3-phosphate) by esterifying an acyl-group to the sn-2 position of the glycerol backbone. PA is then transferred to the inner mitochondrial membrane to continue cardiolipin synthesis. Fourth, magnesium-dependent phosphatidate cytidylyltransferase catalyzes the conversion of PA into CDP-diacylglycerol. Fifth, CDP-diacylglycerol--glycerol-3-phosphate 3-phosphatidyltransferase synthesizes phosphatidylglycerophosphate (PGP). Sixth, phosphatidylglycerophosphatase and protein-tyrosine phosphatase dephosphorylates PGP to form phosphatidylglycerol (PG). Last, cardiolipin synthase catalyzes the synthesis of cardiolipin by transferring a phosphatidyl group from a second CDP-diacylglycerol to PG. It requires a divalent metal cation cofactor. Newly synthesized cardiolipins undergo remodeling, a process carried out by the enzyme tafazzin. A mutated tafazzin gene disrupts this post-synthetic remodeling and causes Barth syndrome (BTHS), an X-linked human disease (PMID: 16973164). BTHS patients seem to lack acyl specificity and consequently, many potential cardiolipin species can exist (PMID: 16226238).

Reactions
1. NADH + Dihydroxyacetone phosphate + Hydrogen Ion => NAD + Glycerol 3-phosphate; catalysed by Glycerol-3-phosphate dehydrogenase [NAD(+)], cytoplasmic (GPD1)
2. Isotridecanoyl-CoA + Glycerol 3-phosphate => Coenzyme A + LPA(i-13:0/0:0); catalysed by Glycerol-3-phosphate acyltransferase 1, mitochondrial (GPAM)
3. LPA(i-13:0/0:0) + (9Z,11Z)-Octadecadienoyl-CoA => PA(i-13:0/18:2(9Z,11Z)) + Coenzyme A; catalysed by 1-acyl-sn-glycerol-3-phosphate acyltransferase epsilon (AGPAT5)
4. PA(i-13:0/18:2(9Z,11Z)) + Cytidine triphosphate => CDP-DG(i-13:0/18:2(9Z,11Z)) + Pyrophosphate; catalysed by Phosphatidate cytidylyltransferase 2 (CDS2); EC 2.7.7.41
5. CDP-DG(i-13:0/18:2(9Z,11Z)) + Glycerol 3-phosphate => Cytidine monophosphate + PGP(i-13:0/18:2(9Z,11Z)); catalysed by CDP-diacylglycerol--glycerol-3-phosphate 3-phosphatidyltransferase, mitochondrial (PGS1); EC 2.7.8.5
6. Water + PGP(i-13:0/18:2(9Z,11Z)) => PG(i-13:0/18:2(9Z,11Z)) + Phosphate; catalysed by Phosphatidylglycerophosphatase and protein-tyrosine phosphatase 1 (PTPMT1)
7. PG(i-13:0/18:2(9Z,11Z)) + CDP-DG(i-19:0/i-21:0) => Cytidine monophosphate + CL(i-13:0/18:2(9Z,11Z)/i-19:0/i-21:0); catalysed by Cardiolipin synthase (CRLS1)

Linked pathways
Glycolysis via Dihydroxyacetone phosphate

Proteins
Phosphatidate cytidylyltransferase 2 (CDS2, O95674); Cardiolipin synthase (CRLS1, Q9UJA2); CDP-diacylglycerol--glycerol-3-phosphate 3-phosphatidyltransferase, mitochondrial (PGS1, Q32NB8); Glycerol-3-phosphate acyltransferase 1, mitochondrial (GPAM, Q9HCL2); Glycerol-3-phosphate dehydrogenase [NAD(+)], cytoplasmic (GPD1, P21695); Phosphatidylglycerophosphatase and protein-tyrosine phosphatase 1 (PTPMT1, Q8WUK0); 1-acyl-sn-glycerol-3-phosphate acyltransferase epsilon (AGPAT5, Q9NUQ2)

Metabolites
(9Z,11Z)-Octadecadienoyl-CoA; CDP-DG(i-13:0/18:2(9Z,11Z)); CDP-DG(i-19:0/i-21:0); CL(i-13:0/18:2(9Z,11Z)/i-19:0/i-21:0); Coenzyme A; Cytidine monophosphate; Cytidine triphosphate; Dihydroxyacetone phosphate; Glycerol 3-phosphate; Hydrogen Ion; Isotridecanoyl-CoA; LPA(i-13:0/0:0); NAD; NADH; PA(i-13:0/18:2(9Z,11Z)); PG(i-13:0/18:2(9Z,11Z)); PGP(i-13:0/18:2(9Z,11Z)); Phosphate; Pyrophosphate; Water

References
PMID 16678169, PMID 21173190, PMID 22409430, PMID 18238778, PMID 16460752, PMID 24549054, PMID 7772607, PMID 14702039, PMID 17974005